One subsystem of GCA_001077535.2 (dienerlab/2026_strain_course), a genome-scale metabolic model of an organism or community that the file does not name: 6 reactions and 3 genes.

reaction | equation | compartment | EC | gene rule | PMID
diphosphate phosphohydrolase | H2O + PPi => 2 Phosphate + H+ | cytosol | 3.6.1.1 | CP011968_1_3422 or CP011968_1_446 | -
Triphosphate phosphohydrolase | H2O + Triphosphate => PPi + Phosphate + H+ | cytosol | 3.6.1.1 | CP011968_1_3422 or CP011968_1_446 | -
AMP:diphosphate phospho-D-ribosyltransferase | PRPP + Adenine => PPi + H+ + AMP | cytosol | 2.4.2.7 | CP011968_1_2708 | -
GMP:diphosphate 5-phospho-alpha-D-ribosyltransferase | PRPP + Guanine => PPi + H+ + GMP | cytosol | 2.4.2.22 | CP011968_1_2708 | -
1-(5'-Phosphoribosyl)-5-amino-4-imidazolecarboxamide:pyrophosphate phosphoribosyltransferase | PRPP + 5-Amino-4-imidazolecarboxyamide => PPi + H+ + AICAR | cytosol | 2.4.2.7 | CP011968_1_2708 | -
adenine phosphoribosyltransferase | PPi + H+ + AICAR <=> PRPP + C04051 | cytosol | 2.4.2.7 | CP011968_1_2708 | -

Subsystem: (aminomethyl)phosphonate degradation